One subsystem of AGORA2 Erysipelotrichaceae bacterium sp 3 1 53, a genome-scale metabolic model of Erysipelotrichaceae bacterium sp 3 1 53, version 2.01: 13 reactions and 8 genes.

1. 1-deoxy-D-xylulose 5-phosphate synthase, EC 4.1.3.37
   Glyceraldehyde 3-phosphate + H+ + Pyruvate => CO2 + 1-deoxy-D-xylulose 5-phosphate  (cytosol)
   Genes: 658659.3.peg.1175

2. 1-deoxy-D-xylulose reductoisomerase, reversible, EC 1.1.1.267
   1-deoxy-D-xylulose 5-phosphate + H+ + NADPH <=> 2-C-methyl-D-erythritol 4-phosphate + NADP+  (cytosol)
   Genes: 658659.3.peg.1387

3. 2-C-methyl-D-erythritol 4-phosphate cytidylyltransferase, EC 2.7.7.60
   2-C-methyl-D-erythritol 4-phosphate + CTP + H+ => 4-(cytidine 5-diphospho)-2-C-methyl-D-erythritol + Diphosphate  (cytosol)
   Genes: 658659.3.peg.2756

4. 4-(cytidine 5-diphospho)-2-C-methyl-D-erythritol kinase, EC 2.7.1.148
   4-(cytidine 5-diphospho)-2-C-methyl-D-erythritol + ATP => 2-phospho-4-(cytidine 5-diphospho)-2-C-methyl-D-erythritol + ADP + H+  (cytosol)
   Genes: 658659.3.peg.699

5. 2-C-methyl-D-erythritol 2,4-cyclodiphosphate synthase, EC 4.6.1.12
   2-phospho-4-(cytidine 5-diphospho)-2-C-methyl-D-erythritol => 2-C-methyl-D-erythritol 2,4-cyclodiphosphate + CMP  (cytosol)
   Genes: 658659.3.peg.772

6. 2C-methyl-D-erythritol 2,4 cyclodiphosphate dehydratase, EC 1.17.7.1
   2-C-methyl-D-erythritol 2,4-cyclodiphosphate + NADH => 1-hydroxy-2-methyl-2-(E)-butenyl 4-diphosphate + H2O + NAD+  (cytosol)
   Genes: 658659.3.peg.1225

7. 1-hydroxy-2-methyl-2-(E)-butenyl 4-diphosphate reductase (dmpp), EC 1.17.1.2
   1-hydroxy-2-methyl-2-(E)-butenyl 4-diphosphate + H+ + NADH => Dimethylallyl diphosphate + H2O + NAD+  (cytosol)
   Genes: 658659.3.peg.1231

8. 4-hydroxy-3-methylbut-2-enyl diphosphate reductase (NADP), reversible, EC 1.17.1.2
   1-hydroxy-2-methyl-2-(E)-butenyl 4-diphosphate + H+ + NADPH <=> Dimethylallyl diphosphate + H2O + NADP+  (cytosol)
   Genes: 658659.3.peg.1231

9. 1-hydroxy-2-methyl-2-(E)-butenyl 4-diphosphate reductase (ipdp), EC 1.17.1.2
   1-hydroxy-2-methyl-2-(E)-butenyl 4-diphosphate + H+ + NADH => H2O + Isopentenyl diphosphate + NAD+  (cytosol)
   Genes: 658659.3.peg.1231

10. geranylgeranyltranstransferase, EC 2.5.1.81
   2-trans,6-trans,10-trans-geranylgeranyl diphosphate(3-) + Isopentenyl diphosphate => all-trans-Pentaprenyl diphosphate + Diphosphate  (cytosol)
   Genes: 658659.3.peg.4332

11. trans-pentaprenyltranstransferase, EC 2.5.1.90
   Isopentenyl diphosphate + all-trans-Pentaprenyl diphosphate => all-trans-Hexaprenyl diphosphate + Diphosphate  (cytosol)
   Genes: 658659.3.peg.4332

12. trans-hexaprenyltranstransferase, EC 2.5.1.30
   all-trans-Hexaprenyl diphosphate + Isopentenyl diphosphate => all-trans-Heptaprenyl diphosphate + Diphosphate  (cytosol)
   Genes: 658659.3.peg.4332

13. isopentenyl-diphosphateNAD(P)+ oxidoreductase, EC 1.17.1.2
   1-hydroxy-2-methyl-2-(E)-butenyl 4-diphosphate + H+ + NADPH => H2O + Isopentenyl diphosphate + NADP+  (cytosol)
   Genes: 658659.3.peg.1231

Subsystem: Terpenoid backbone biosynthesis